One subsystem of Generated by homology with MetaCyc database (JunGeng/Microbiota-D3), a genome-scale metabolic model of Bacteroides ovatus: 3 reactions and 4 genes.

- ATP + L-aspartate + L-citrulline => AMP + L-arginino-succinate + diphosphate + H+ in the system. arginosuccinate synthetase;argininosuccinate synthase (EC 6.3.4.5), encoded by Bovatus_RS18915.
- L-arginino-succinate <=> L-arginine + fumarate in the system. argininosuccinate lyase;argininosuccinase (EC 4.3.2.1), encoded by argH.
- 2 ATP + L-glutamine + hydrogencarbonate + H2O => 2 ADP + carbamoyl phosphate + L-glutamate + 2 H+ + phosphate in the system. carbamoyl phosphate synthase;carbamoyl-phosphate synthetase;carbamoyl phosphate synthetase;glutamine-dependent carbamoyl-phosphate synthase;carbamoyl-phosphate synthase (glutamine-hydrolysing) (EC 6.3.5.5), encoded by carB or carB or carA.

Subsystem: L-arginine biosynthesis III (via N-acetyl-L-citrulline)